photorespiration II in Bifidobacterium animalis
Subsystem of YL2 (AGStecher/OMM12-Resource), a genome-scale metabolic model of Bifidobacterium animalis. It holds 3 reactions and 1 gene.

1. 2-Phospho-D-glycerate 2,3-phosphomutase, EC 5.4.2.11, 3.1.3.13
   2-Phospho-D-glycerate ⇌ 3-Phosphoglycerate  (cytosol)
   Genes: QQQ90498_1
   KEGG R01518; MetaNetX MNXR102547

2. 5,10-Methylenetetrahydrofolate:glycine hydroxymethyltransferase, EC 2.1.2.1
   H2O + Glycine + 5-10-Methylenetetrahydrofolate ⇌ L-Serine + Tetrahydrofolate  (cytosol)
   KEGG R00945; MetaNetX MNXR100142

3. 5,10-methylenetetrahydromethanopterin:glycine hydroxymethyltransferase, EC 2.1.2.1
   L-Serine + H4MPT → H2O + Glycine + 5,10-Methylenetetrahydromethanopterin  (cytosol) Closed in the default model.